One subsystem of SRR9275297.asm1 (Gibbons-Lab/2021_microbiome_course_data), a genome-scale metabolic model of an organism or community that the file does not name: 3 reactions and 4 genes.
The model file names no subsystems; reactions are grouped by the subsystem or pathway that their identifiers have in BiGG, VMH, KEGG or MetaCyc, so a group may be only a fragment of its pathway.

reaction | equation | compartment | EC | gene rule | PMID
Phosphoribosylamine---glycine ligase | ATP + Glycine + 5-Phospho-beta-D-ribosylamine ⇌ ADP + N1-(5-Phospho-D-ribosyl)glycinamide + H+ + Phosphate | cytosol | 6.3.4.13 | k141_31_127 | -
Phosphoribosylformylglycinamidine cyclo-ligase | ATP + 2-(Formamido)-N1-(5-phospho-D-ribosyl)acetamidine → ADP + 5-amino-1-(5-phospho-D-ribosyl)imidazole + Phosphate + H+ | cytosol | 6.3.3.1 | k141_31_128 | -
Phosphoribosylaminoimidazole carboxylase  ATP dependent | 5-amino-1-(5-phospho-D-ribosyl)imidazole + ATP + CO2 + H2O → 5-amino-1-(5-phospho-D-ribosyl)imidazole-4-carboxylate + ADP + 2 H+ + Phosphate | cytosol | - | k141_31_120 and k141_31_121 | -

Genes: k141_31_120, k141_31_121, k141_31_127, k141_31_128

Subsystem: Purine metabolism (De novo)